Transport reactions in Homo sapiens (part 8 of 21)
Subsystem of blankName (saracardoso/Metabolic_Models), a genome-scale metabolic model of Homo sapiens. It holds 4034 reactions and 586 genes.

reaction | equation | compartment | EC | gene rule | PMID
MAR00400 | gamma-linolenate [extracellular] => gamma-linolenate [cytosol] | several | - | SLC27A6 or FABP3 or SLC27A1 or CD36 or SLC27A3 or FABP2 or FABP1 or FABP7 or FABP5 or SLC27A4 or FABP6 or FABP4 or FABP12 or FABP9 | 12883891, 12856180, 11023036, 1554704, 18021224, 4553030, 793184, 8725559, 8781017, 12739169 Closed in the default model.
MAR02429: Utilized Transport | L-carnitine [endoplasmic reticulum] + palmitate [cytosol] => L-carnitine [cytosol] + palmitate [endoplasmic reticulum] | several | - | - | 17466261 Closed in the default model.
MAR02474: Utilized Transport | L-carnitine [cytosol] + linolenate [endoplasmic reticulum] => L-carnitine [endoplasmic reticulum] + linolenate [cytosol] | several | - | - | 17466261 Closed in the default model.
MAR02431: Utilized Transport | L-carnitine [endoplasmic reticulum] + oleate [cytosol] => L-carnitine [cytosol] + oleate [endoplasmic reticulum] | several | - | - | 17466261 Closed in the default model.
MAR02477: Utilized Transport | dihomo-gamma-linolenate [endoplasmic reticulum] + L-carnitine [cytosol] => dihomo-gamma-linolenate [cytosol] + L-carnitine [endoplasmic reticulum] | several | - | - | 17466261 Closed in the default model.
MAR00407 | ATP [cytosol] + dihomo-gamma-linolenate [cytosol] + H2O [cytosol] => ADP [cytosol] + dihomo-gamma-linolenate [extracellular] + H+ [cytosol] + Pi [cytosol] | several | - | ABCA1 | 16858612
MAR00404 | dihomo-gamma-linolenate [extracellular] => dihomo-gamma-linolenate [cytosol] | several | - | SLC27A6 or FABP3 or SLC27A1 or CD36 or SLC27A3 or FABP2 or FABP1 or FABP7 or FABP5 or SLC27A4 or FABP6 or FABP4 or FABP12 or FABP9 | 12856180, 12883891, 11023036, 1554704, 18021224, 4553030, 793184, 8725559, 8781017, 12739169
MAR02432: Utilized Transport | L-carnitine [endoplasmic reticulum] + stearidonic acid [cytosol] => L-carnitine [cytosol] + stearidonic acid [endoplasmic reticulum] | several | - | - | 17466261 Closed in the default model.
MAR02471: Utilized Transport | L-carnitine [endoplasmic reticulum] + linoleate [cytosol] => L-carnitine [cytosol] + linoleate [endoplasmic reticulum] | several | - | - | 17466261 Closed in the default model.
MAR02476: Utilized Transport | L-carnitine [endoplasmic reticulum] + palmitolate [cytosol] => L-carnitine [cytosol] + palmitolate [endoplasmic reticulum] | several | - | - | 17466261 Closed in the default model.
MAR07155: Transport of Octadecenoyl Coeznyme A into the Enterocytes | 2 oleate [cytosol] <=> 2 oleate [endoplasmic reticulum] | several | - | FABP1 | 9555061, 18511927, 9054409, 9082452, 19019918
MAR00351 | ATP [cytosol] + H2O [cytosol] + linolenate [cytosol] => ADP [cytosol] + H+ [cytosol] + linolenate [extracellular] + Pi [cytosol] | several | - | ABCA1 | 16858612
MAR00348 | linolenate [extracellular] => linolenate [cytosol] | several | - | SLC27A6 or FABP3 or SLC27A1 or CD36 or SLC27A3 or FABP2 or FABP1 or FABP7 or FABP5 or SLC27A4 or FABP6 or FABP4 or FABP12 or FABP9 | 12883891, 12856180, 11023036, 1554704, 18021224, 4553030, 793184, 8725559, 8781017, 12739169
MAR01435: Palmitate Er Export | palmitate [endoplasmic reticulum] => palmitate [cytosol] | several | - | - | - Closed in the default model.
MAR00224 | ATP [cytosol] + H2O [cytosol] + palmitate [cytosol] => ADP [cytosol] + H+ [cytosol] + palmitate [extracellular] + Pi [cytosol] | several | - | ABCA1 | 16858612
MAR00216 | palmitate [extracellular] => palmitate [cytosol] | several | - | SLC27A6 or FABP3 or SLC27A1 or CD36 or SLC27A3 or FABP2 or FABP1 or FABP7 or FABP5 or SLC27A4 or FABP6 or FABP4 or FABP12 or FABP9 | 12883891, 12856180, 11023036, 1554704, 18021224, 4553030, 793184, 8725559, 8781017, 12739169 Closed in the default model.
MAR02425: ATP-Binding Cassette (ABC) Tcdb:3.A.1.203.3 | ATP [cytosol] + H2O [cytosol] + palmitate [cytosol] => ADP [cytosol] + H+ [cytosol] + palmitate [peroxisome] + Pi [cytosol] | several | - | ABCD1 | 18619829 Closed in the default model.
MAR09678 | palmitate [peroxisome] => palmitate [cytosol] | several | - | - | - Closed in the default model.
MAR08939 | Na+ [extracellular] + palmitate [extracellular] => Na+ [cytosol] + palmitate [cytosol] | several | 6.2.1.- | SLC27A6 or SLC27A1 or SLC27A3 or SLC27A4 | - Closed in the default model.
MAR07157: Transport of Hexadecanoate | ATP [cytosol] + CoA [cytosol] + palmitate [extracellular] => AMP [cytosol] + palmitoyl-CoA [cytosol] + PPi [cytosol] | several | - | SLC27A4 | 10518211, 20086080, 12856180, 26635907
MAR03011 | ATP [cytosol] + H2O [cytosol] + palmitoyl-CoA [cytosol] => ADP [cytosol] + H+ [cytosol] + palmitoyl-CoA [peroxisome] + Pi [cytosol] | several | - | IDH3G or PDZD4 or ABCD1 or SLC6A8 or PNCK or DUSP9 or SSR4 or SRPK3 or BCAP31 or PLXNB3 or L1CAM | 18619829 Closed in the default model.
MAR01633: Fatty Acid Intracellular Transport | palmitoyl-CoA [cytosol] => palmitoyl-CoA [peroxisome] | several | - | - | - Closed in the default model.
MAR07190: Transport of Palmitoyl Coenzyme A | 2 palmitoyl-CoA [cytosol] <=> 2 palmitoyl-CoA [endoplasmic reticulum] | several | - | FABP1 | 9555061, 18511927, 9054409, 9082452, 19019918
MAR00225 | palmitolate [extracellular] => palmitolate [cytosol] | several | - | SLC27A6 or FABP3 or SLC27A1 or CD36 or SLC27A3 or FABP2 or FABP1 or FABP7 or FABP5 or SLC27A4 or FABP6 or FABP4 or FABP12 or FABP9 | 12856180, 12883891, 11023036, 1554704, 18021224, 4553030, 793184, 8725559, 8781017, 12739169 Closed in the default model.
MAR00231 | ATP [cytosol] + H2O [cytosol] + palmitolate [cytosol] => ADP [cytosol] + H+ [cytosol] + palmitolate [extracellular] + Pi [cytosol] | several | - | ABCA1 | 16858612
MAR12112: Transport of L-Cysteate, Diffusion | L-cysteate [cytosol] => L-cysteate [mitochondria] | several | - | - | - Closed in the default model.
MAR06255 | leukotriene B4 [cytosol] => leukotriene B4 [extracellular] | several | - | SLC22A10 | 12883891, 12856180, 11023036, 1554704, 18021224, 4553030, 793184, 8725559, 8781017, 12739169 Closed in the default model.
MAR06151 | glutathionyl-leukotriene C4 [cytosol] + HCO3- [cytosol] + leukotriene B4 [extracellular] => glutathionyl-leukotriene C4 [extracellular] + HCO3- [extracellular] + leukotriene B4 [cytosol] | several | - | SLCO1B1 | 14579113, 11076396 Closed in the default model.
MAR01104 | leukotriene B4 [cytosol] <=> leukotriene B4 [peroxisome] | several | - | - | -
MAR08915 | leukotriene B4 [cytosol] <=> leukotriene B4 [endoplasmic reticulum] | several | - | - | -
MAR06152 | HCO3- [cytosol] + leukotriene B4 [extracellular] + S-glutathionyl-2-4-dinitrobenzene [cytosol] => HCO3- [extracellular] + leukotriene B4 [cytosol] + S-glutathionyl-2-4-dinitrobenzene [extracellular] | several | - | SLCO1B1 | 14579113, 11076396 Closed in the default model.
MAR06222 | GSH [cytosol] + HCO3- [cytosol] + leukotriene B4 [extracellular] => GSH [extracellular] + HCO3- [extracellular] + leukotriene B4 [cytosol] | several | - | SLCO2A1 | 11076394, 11076396, 14579113 Closed in the default model.
MAR06134 | dehydroepiandrosterone sulfate [extracellular] + HCO3- [cytosol] + S-glutathionyl-2-4-dinitrobenzene [cytosol] => dehydroepiandrosterone sulfate [cytosol] + HCO3- [extracellular] + S-glutathionyl-2-4-dinitrobenzene [extracellular] | several | - | SLCO1B1 | 14579113, 11076396 Closed in the default model.
MAR06249 | dehydroepiandrosterone sulfate [extracellular] => dehydroepiandrosterone sulfate [cytosol] | several | - | ABCC11 or SLCO2B1 | 12883891, 12856180, 11023036, 1554704, 18021224, 4553030, 793184, 8725559, 8781017, 12739169 Closed in the default model.
MAR08847 | dehydroepiandrosterone sulfate [extracellular] + HCO3- [cytosol] => dehydroepiandrosterone sulfate [cytosol] + HCO3- [extracellular] | several | - | SLCO1A2 or SLCO1B3 or SLCO1B1 or SLCO2B1 | - Closed in the default model.
MAR04868 | malate [cytosol] + sulfite [mitochondria] => malate [mitochondria] + sulfite [cytosol] | several | - | SLC25A10 | 14598172, 10585886, 4424886, 4441366, 5099217, 8329439 Closed in the default model.
MAR06522 | malate [cytosol] + thiosulfate [mitochondria] => malate [mitochondria] + thiosulfate [cytosol] | several | - | SLC25A10 | - Closed in the default model.
MAR09030: Transport of L-Malate | malate [extracellular] <=> malate [cytosol] | several | - | - | -
MAR04862 | Pi [mitochondria] + succinate [cytosol] => Pi [cytosol] + succinate [mitochondria] | several | - | SLC25A10 | 14598172, 10585886, 4424886, 4441366, 5099217, 8329439 Closed in the default model.
MAR04864 | succinate [cytosol] + sulfite [mitochondria] => succinate [mitochondria] + sulfite [cytosol] | several | - | SLC25A10 | 14598172, 10585886, 4424886, 4441366, 5099217, 8329439 Closed in the default model.
MAR06987 | succinate [cytosol] <=> succinate [peroxisome] | several | - | - | -
MAR07944 | estrone 3-sulfate [cytosol] => estrone 3-sulfate [endoplasmic reticulum] | several | - | - | - Closed in the default model.
MAR09880: Estrone-Sulphate Transport by ABCa11 | ATP [cytosol] + estrone 3-sulfate [cytosol] + H2O [cytosol] => ADP [cytosol] + estrone 3-sulfate [extracellular] + H+ [cytosol] + Pi [cytosol] | several | - | ABCC11 | - Closed in the default model.
MAR06129 | estrone 3-sulfate [extracellular] + HCO3- [cytosol] => estrone 3-sulfate [cytosol] + HCO3- [extracellular] | several | - | SLCO1A2 or SLCO4A1 or SLCO1B3 or SLCO1B1 or SLCO2B1 or SLCO1C1 or SLCO3A1 | - Closed in the default model.
MAR06130 | estrone 3-sulfate [extracellular] + glutathionyl-leukotriene C4 [cytosol] + HCO3- [cytosol] => estrone 3-sulfate [cytosol] + glutathionyl-leukotriene C4 [extracellular] + HCO3- [extracellular] | several | - | SLCO1B1 | 14579113, 11076396 Closed in the default model.
MAR06131 | estrone 3-sulfate [extracellular] + HCO3- [cytosol] + S-glutathionyl-2-4-dinitrobenzene [cytosol] => estrone 3-sulfate [cytosol] + HCO3- [extracellular] + S-glutathionyl-2-4-dinitrobenzene [extracellular] | several | - | SLCO1B1 | 14579113, 11076396 Closed in the default model.
MAR06132 | estrone 3-sulfate [extracellular] + HCO3- [cytosol] + S-glutathionyl-ethacrynic acid [cytosol] => estrone 3-sulfate [cytosol] + HCO3- [extracellular] + S-glutathionyl-ethacrynic acid [extracellular] | several | - | SLCO1B1 | 14579113, 11076396 Closed in the default model.
MAR06248 | estrone 3-sulfate [extracellular] => estrone 3-sulfate [cytosol] | several | - | SLCO2B1 | 12883891, 12856180, 11023036, 1554704, 18021224, 4553030, 793184, 8725559, 8781017, 12739169
MAR07946 | estrone 3-sulfate [extracellular] + 2 Na+ [extracellular] => estrone 3-sulfate [cytosol] + 2 Na+ [cytosol] | several | - | SLC10A1 or SLC10A2 | - Closed in the default model.
MAR09881: Estrone-Sulphate Transport by ABCa8 | ATP [cytosol] + estrone 3-sulfate [extracellular] + H2O [cytosol] => ADP [cytosol] + estrone 3-sulfate [cytosol] + H+ [cytosol] + Pi [cytosol] | several | - | ABCA8 | - Closed in the default model.
MAR04977 | acetoacetate [cytosol] + H+ [cytosol] => acetoacetate [mitochondria] + H+ [mitochondria] | several | - | SLC16A1 | 12739169, 18305372
MAR00056: Acetoacetate Intracellular Transport Unknown Mechanism | acetoacetate [cytosol] => acetoacetate [peroxisome] | several | 2.3.1.16 | - | - Closed in the default model.
MAR05016 | (R)-3-hydroxybutanoate [cytosol] + H+ [cytosol] => (R)-3-hydroxybutanoate [mitochondria] + H+ [mitochondria] | several | - | SLC16A1 | 12739169, 18305372
MAR05015 | (R)-3-hydroxybutanoate [mitochondria] + H+ [inner mitochondria] => (R)-3-hydroxybutanoate [cytosol] + H+ [mitochondria] | several | - | - | -
MAR09832: Transport of L-2-Aminoadipate | L-2-aminoadipate [extracellular] <=> L-2-aminoadipate [cytosol] | several | - | - | -
MAR05442 | ATP [cytosol] + GSH [cytosol] + H2O [cytosol] => ADP [cytosol] + GSH [extracellular] + H+ [cytosol] + Pi [cytosol] | several | - | ABCC5 | -
MAR06218 | arachidonate [extracellular] + GSH [cytosol] + HCO3- [cytosol] => arachidonate [cytosol] + GSH [extracellular] + HCO3- [extracellular] | several | - | SLCO2A1 | 11076394, 11076396, 14579113 Closed in the default model.
MAR00411 | arachidonate [cytosol] + ATP [cytosol] + H2O [cytosol] => ADP [cytosol] + arachidonate [extracellular] + H+ [cytosol] + Pi [cytosol] | several | - | ABCA1 | 16858612
MAR00408 | arachidonate [extracellular] => arachidonate [cytosol] | several | - | SLC27A6 or FABP3 or SLC27A1 or CD36 or SLC27A3 or FABP2 or FABP1 or FABP7 or FABP5 or SLC27A4 or FABP6 or FABP4 or FABP12 or FABP9 | 12883891, 12856180, 11023036, 1554704, 18021224, 4553030, 793184, 8725559, 8781017, 12739169
MAR00984 | arachidonate [cytosol] <=> arachidonate [nucleus] | several | - | - | -
MAR00078: Intracellular Transport | arachidonate [cytosol] => arachidonate [endoplasmic reticulum] | several | - | - | - Closed in the default model.
MAR02424: ATP-Binding Cassette (ABC) Tcdb:3.A.1.203.3 | arachidonate [cytosol] + ATP [cytosol] + H2O [cytosol] => ADP [cytosol] + arachidonate [peroxisome] + H+ [cytosol] + Pi [cytosol] | several | - | ABCD1 | 18619829
MAR06123 | arachidonate [extracellular] + glutathionyl-leukotriene C4 [cytosol] + HCO3- [cytosol] => arachidonate [cytosol] + glutathionyl-leukotriene C4 [extracellular] + HCO3- [extracellular] | several | - | SLCO1B1 | 14579113, 11076396 Closed in the default model.
MAR06124 | arachidonate [extracellular] + HCO3- [cytosol] + S-glutathionyl-2-4-dinitrobenzene [cytosol] => arachidonate [cytosol] + HCO3- [extracellular] + S-glutathionyl-2-4-dinitrobenzene [extracellular] | several | - | SLCO1B1 | 14579113, 11076396 Closed in the default model.
MAR06125 | arachidonate [extracellular] + HCO3- [cytosol] + S-glutathionyl-ethacrynic acid [cytosol] => arachidonate [cytosol] + HCO3- [extracellular] + S-glutathionyl-ethacrynic acid [extracellular] | several | - | SLCO1B1 | 14579113, 11076396 Closed in the default model.
MAR08943 | arachidonate [extracellular] + Na+ [extracellular] => arachidonate [cytosol] + Na+ [cytosol] | several | 6.2.1.- | SLC27A6 or SLC27A1 or SLC27A3 or SLC27A4 | - Closed in the default model.
MAR09870: Arachidonate (N-C18:1) Transport by FATP | arachidonate [extracellular] + ATP [cytosol] + CoA [cytosol] => AMP [cytosol] + arachidonyl-CoA [cytosol] + PPi [cytosol] | several | - | SLC27A1 or SLC27A4 | -
MAR03014 | arachidonyl-CoA [cytosol] + ATP [cytosol] + H2O [cytosol] => ADP [cytosol] + arachidonyl-CoA [peroxisome] + H+ [cytosol] + Pi [cytosol] | several | - | IDH3G or PDZD4 or ABCD1 or SLC6A8 or PNCK or DUSP9 or SSR4 or SRPK3 or BCAP31 or PLXNB3 or L1CAM | 18619829 Closed in the default model.
MAR00077: Fatty Acid Intracellular Transport | arachidonyl-CoA [cytosol] => arachidonyl-CoA [peroxisome] | several | 2.3.1.21 | - | - Closed in the default model.
MAR06219 | GSH [cytosol] + HCO3- [cytosol] + LTD4 [extracellular] => GSH [extracellular] + HCO3- [extracellular] + LTD4 [cytosol] | several | - | SLCO2A1 | 11076394, 11076396, 14579113 Closed in the default model.
MAR06251 | LTD4 [cytosol] => LTD4 [extracellular] | several | - | - | 12883891, 12856180, 11023036, 1554704, 18021224, 4553030, 793184, 8725559, 8781017, 12739169 Closed in the default model.
MAR06140 | HCO3- [cytosol] + LTD4 [extracellular] + S-glutathionyl-2-4-dinitrobenzene [cytosol] => HCO3- [extracellular] + LTD4 [cytosol] + S-glutathionyl-2-4-dinitrobenzene [extracellular] | several | - | SLCO1B1 | 14579113, 11076396 Closed in the default model.
MAR08553 | LTD4 [cytosol] <=> LTD4 [endoplasmic reticulum] | several | - | - | -
MAR06141 | HCO3- [cytosol] + LTD4 [extracellular] + S-glutathionyl-ethacrynic acid [cytosol] => HCO3- [extracellular] + LTD4 [cytosol] + S-glutathionyl-ethacrynic acid [extracellular] | several | - | SLCO1B1 | 14579113, 11076396 Closed in the default model.
MAR06221 | GSH [cytosol] + HCO3- [cytosol] + leukotriene A4 [extracellular] => GSH [extracellular] + HCO3- [extracellular] + leukotriene A4 [cytosol] | several | - | SLCO2A1 | 11076394, 11076396, 14579113 Closed in the default model.
MAR06254 | leukotriene A4 [cytosol] => leukotriene A4 [extracellular] | several | - | SLC22A10 | 12883891, 12856180, 11023036, 1554704, 18021224, 4553030, 793184, 8725559, 8781017, 12739169 Closed in the default model.
MAR06148 | glutathionyl-leukotriene C4 [cytosol] + HCO3- [cytosol] + leukotriene A4 [extracellular] => glutathionyl-leukotriene C4 [extracellular] + HCO3- [extracellular] + leukotriene A4 [cytosol] | several | - | SLCO1B1 | 14579113, 11076396 Closed in the default model.
MAR01094 | leukotriene A4 [cytosol] <=> leukotriene A4 [nucleus] | several | - | - | -
MAR08914 | leukotriene A4 [cytosol] <=> leukotriene A4 [endoplasmic reticulum] | several | - | - | -
MAR06149 | HCO3- [cytosol] + leukotriene A4 [extracellular] + S-glutathionyl-2-4-dinitrobenzene [cytosol] => HCO3- [extracellular] + leukotriene A4 [cytosol] + S-glutathionyl-2-4-dinitrobenzene [extracellular] | several | - | SLCO1B1 | 14579113, 11076396 Closed in the default model.
MAR06150 | HCO3- [cytosol] + leukotriene A4 [extracellular] + S-glutathionyl-ethacrynic acid [cytosol] => HCO3- [extracellular] + leukotriene A4 [cytosol] + S-glutathionyl-ethacrynic acid [extracellular] | several | - | SLCO1B1 | 14579113, 11076396 Closed in the default model.
MAR06223 | GSH [cytosol] + HCO3- [cytosol] + leukotriene F4 [extracellular] => GSH [extracellular] + HCO3- [extracellular] + leukotriene F4 [cytosol] | several | - | SLCO2A1 | 11076394, 11076396, 14579113 Closed in the default model.
MAR06256 | leukotriene F4 [cytosol] <=> leukotriene F4 [extracellular] | several | - | SLC22A10 | 12883891, 12856180, 11023036, 1554704, 18021224, 4553030, 793184, 8725559, 8781017, 12739169
MAR06157 | glutathionyl-leukotriene C4 [cytosol] + HCO3- [cytosol] + leukotriene F4 [extracellular] => glutathionyl-leukotriene C4 [extracellular] + HCO3- [extracellular] + leukotriene F4 [cytosol] | several | - | SLCO1B1 | 14579113, 11076396 Closed in the default model.
MAR06158 | HCO3- [cytosol] + leukotriene F4 [extracellular] + S-glutathionyl-2-4-dinitrobenzene [cytosol] => HCO3- [extracellular] + leukotriene F4 [cytosol] + S-glutathionyl-2-4-dinitrobenzene [extracellular] | several | - | SLCO1B1 | 14579113, 11076396 Closed in the default model.
MAR06159 | HCO3- [cytosol] + leukotriene F4 [extracellular] + S-glutathionyl-ethacrynic acid [cytosol] => HCO3- [extracellular] + leukotriene F4 [cytosol] + S-glutathionyl-ethacrynic acid [extracellular] | several | - | SLCO1B1 | 14579113, 11076396 Closed in the default model.
MAR06224 | GSH [cytosol] + HCO3- [cytosol] + prostaglandin A1 [extracellular] => GSH [extracellular] + HCO3- [extracellular] + prostaglandin A1 [cytosol] | several | - | SLCO2A1 | 11076394, 11076396, 14579113 Closed in the default model.
MAR06259 | prostaglandin A1 [cytosol] <=> prostaglandin A1 [extracellular] | several | - | SLC22A10 | 12883891, 12856180, 11023036, 1554704, 18021224, 4553030, 793184, 8725559, 8781017, 12739169
MAR06163 | glutathionyl-leukotriene C4 [cytosol] + HCO3- [cytosol] + prostaglandin A1 [extracellular] => glutathionyl-leukotriene C4 [extracellular] + HCO3- [extracellular] + prostaglandin A1 [cytosol] | several | - | SLCO1B1 | 14579113, 11076396 Closed in the default model.
MAR06164 | HCO3- [cytosol] + prostaglandin A1 [extracellular] + S-glutathionyl-2-4-dinitrobenzene [cytosol] => HCO3- [extracellular] + prostaglandin A1 [cytosol] + S-glutathionyl-2-4-dinitrobenzene [extracellular] | several | - | SLCO1B1 | 14579113, 11076396 Closed in the default model.
MAR06165 | HCO3- [cytosol] + prostaglandin A1 [extracellular] + S-glutathionyl-ethacrynic acid [cytosol] => HCO3- [extracellular] + prostaglandin A1 [cytosol] + S-glutathionyl-ethacrynic acid [extracellular] | several | - | SLCO1B1 | 14579113, 11076396 Closed in the default model.
MAR06226 | GSH [cytosol] + HCO3- [cytosol] + prostaglandin B1 [extracellular] => GSH [extracellular] + HCO3- [extracellular] + prostaglandin B1 [cytosol] | several | - | SLCO2A1 | 11076394, 11076396, 14579113 Closed in the default model.
MAR06261 | prostaglandin B1 [cytosol] => prostaglandin B1 [extracellular] | several | - | SLC22A10 | 12883891, 12856180, 11023036, 1554704, 18021224, 4553030, 793184, 8725559, 8781017, 12739169 Closed in the default model.
MAR06169 | glutathionyl-leukotriene C4 [cytosol] + HCO3- [cytosol] + prostaglandin B1 [extracellular] => glutathionyl-leukotriene C4 [extracellular] + HCO3- [extracellular] + prostaglandin B1 [cytosol] | several | - | SLCO1B1 | 14579113, 11076396 Closed in the default model.
MAR06170 | HCO3- [cytosol] + prostaglandin B1 [extracellular] + S-glutathionyl-2-4-dinitrobenzene [cytosol] => HCO3- [extracellular] + prostaglandin B1 [cytosol] + S-glutathionyl-2-4-dinitrobenzene [extracellular] | several | - | SLCO1B1 | 14579113, 11076396 Closed in the default model.
MAR06171 | HCO3- [cytosol] + prostaglandin B1 [extracellular] + S-glutathionyl-ethacrynic acid [cytosol] => HCO3- [extracellular] + prostaglandin B1 [cytosol] + S-glutathionyl-ethacrynic acid [extracellular] | several | - | SLCO1B1 | 14579113, 11076396 Closed in the default model.
MAR06227 | GSH [cytosol] + HCO3- [cytosol] + prostaglandin B2 [extracellular] => GSH [extracellular] + HCO3- [extracellular] + prostaglandin B2 [cytosol] | several | - | SLCO2A1 | 11076394, 11076396, 14579113 Closed in the default model.
MAR06262 | prostaglandin B2 [cytosol] => prostaglandin B2 [extracellular] | several | - | SLC22A10 | 12883891, 12856180, 11023036, 1554704, 18021224, 4553030, 793184, 8725559, 8781017, 12739169 Closed in the default model.
MAR06173 | HCO3- [cytosol] + prostaglandin B2 [extracellular] + S-glutathionyl-2-4-dinitrobenzene [cytosol] => HCO3- [extracellular] + prostaglandin B2 [cytosol] + S-glutathionyl-2-4-dinitrobenzene [extracellular] | several | - | SLCO1B1 | 14579113, 11076396 Closed in the default model.
MAR06174 | HCO3- [cytosol] + prostaglandin B2 [extracellular] + S-glutathionyl-ethacrynic acid [cytosol] => HCO3- [extracellular] + prostaglandin B2 [cytosol] + S-glutathionyl-ethacrynic acid [extracellular] | several | - | SLCO1B1 | 14579113, 11076396 Closed in the default model.
MAR06228 | GSH [cytosol] + HCO3- [cytosol] + prostaglandin C1 [extracellular] => GSH [extracellular] + HCO3- [extracellular] + prostaglandin C1 [cytosol] | several | - | SLCO2A1 | 11076394, 11076396, 14579113 Closed in the default model.
MAR06263 | prostaglandin C1 [cytosol] => prostaglandin C1 [extracellular] | several | - | SLC22A10 | 12883891, 12856180, 11023036, 1554704, 18021224, 4553030, 793184, 8725559, 8781017, 12739169 Closed in the default model.
MAR06175 | glutathionyl-leukotriene C4 [cytosol] + HCO3- [cytosol] + prostaglandin C1 [extracellular] => glutathionyl-leukotriene C4 [extracellular] + HCO3- [extracellular] + prostaglandin C1 [cytosol] | several | - | SLCO1B1 | 14579113, 11076396 Closed in the default model.
MAR06176 | HCO3- [cytosol] + prostaglandin C1 [extracellular] + S-glutathionyl-2-4-dinitrobenzene [cytosol] => HCO3- [extracellular] + prostaglandin C1 [cytosol] + S-glutathionyl-2-4-dinitrobenzene [extracellular] | several | - | SLCO1B1 | 14579113, 11076396 Closed in the default model.
MAR06177 | HCO3- [cytosol] + prostaglandin C1 [extracellular] + S-glutathionyl-ethacrynic acid [cytosol] => HCO3- [extracellular] + prostaglandin C1 [cytosol] + S-glutathionyl-ethacrynic acid [extracellular] | several | - | SLCO1B1 | 14579113, 11076396 Closed in the default model.
MAR06229 | GSH [cytosol] + HCO3- [cytosol] + prostaglandin C2 [extracellular] => GSH [extracellular] + HCO3- [extracellular] + prostaglandin C2 [cytosol] | several | - | SLCO2A1 | 11076394, 11076396, 14579113 Closed in the default model.
MAR06264 | prostaglandin C2 [cytosol] => prostaglandin C2 [extracellular] | several | - | SLC22A10 | 12883891, 12856180, 11023036, 1554704, 18021224, 4553030, 793184, 8725559, 8781017, 12739169 Closed in the default model.
MAR06178 | glutathionyl-leukotriene C4 [cytosol] + HCO3- [cytosol] + prostaglandin C2 [extracellular] => glutathionyl-leukotriene C4 [extracellular] + HCO3- [extracellular] + prostaglandin C2 [cytosol] | several | - | SLCO1B1 | 14579113, 11076396 Closed in the default model.
MAR06179 | HCO3- [cytosol] + prostaglandin C2 [extracellular] + S-glutathionyl-2-4-dinitrobenzene [cytosol] => HCO3- [extracellular] + prostaglandin C2 [cytosol] + S-glutathionyl-2-4-dinitrobenzene [extracellular] | several | - | SLCO1B1 | 14579113, 11076396 Closed in the default model.
MAR06180 | HCO3- [cytosol] + prostaglandin C2 [extracellular] + S-glutathionyl-ethacrynic acid [cytosol] => HCO3- [extracellular] + prostaglandin C2 [cytosol] + S-glutathionyl-ethacrynic acid [extracellular] | several | - | SLCO1B1 | 14579113, 11076396 Closed in the default model.
MAR06230 | GSH [cytosol] + HCO3- [cytosol] + prostaglandin D1 [extracellular] => GSH [extracellular] + HCO3- [extracellular] + prostaglandin D1 [cytosol] | several | - | SLCO2A1 | 11076394, 11076396, 14579113 Closed in the default model.
MAR06265 | prostaglandin D1 [cytosol] => prostaglandin D1 [extracellular] | several | - | SLC22A10 | 12883891, 12856180, 11023036, 1554704, 18021224, 4553030, 793184, 8725559, 8781017, 12739169 Closed in the default model.
MAR06181 | glutathionyl-leukotriene C4 [cytosol] + HCO3- [cytosol] + prostaglandin D1 [extracellular] => glutathionyl-leukotriene C4 [extracellular] + HCO3- [extracellular] + prostaglandin D1 [cytosol] | several | - | SLCO1B1 | 14579113, 11076396 Closed in the default model.
MAR06182 | HCO3- [cytosol] + prostaglandin D1 [extracellular] + S-glutathionyl-2-4-dinitrobenzene [cytosol] => HCO3- [extracellular] + prostaglandin D1 [cytosol] + S-glutathionyl-2-4-dinitrobenzene [extracellular] | several | - | SLCO1B1 | 14579113, 11076396 Closed in the default model.
MAR06183 | HCO3- [cytosol] + prostaglandin D1 [extracellular] + S-glutathionyl-ethacrynic acid [cytosol] => HCO3- [extracellular] + prostaglandin D1 [cytosol] + S-glutathionyl-ethacrynic acid [extracellular] | several | - | SLCO1B1 | 14579113, 11076396 Closed in the default model.
MAR06231 | GSH [cytosol] + HCO3- [cytosol] + prostaglandin D2 [extracellular] => GSH [extracellular] + HCO3- [extracellular] + prostaglandin D2 [cytosol] | several | - | SLCO2A1 | 11076394, 11076396, 14579113 Closed in the default model.
MAR01331 | prostaglandin D2 [cytosol] <=> prostaglandin D2 [endoplasmic reticulum] | several | - | - | -
MAR06232 | GSH [cytosol] + HCO3- [cytosol] + prostaglandin D3 [extracellular] => GSH [extracellular] + HCO3- [extracellular] + prostaglandin D3 [cytosol] | several | - | SLCO2A1 | 11076394, 11076396, 14579113 Closed in the default model.
MAR06267 | prostaglandin D3 [cytosol] => prostaglandin D3 [extracellular] | several | - | SLC22A10 | 12883891, 12856180, 11023036, 1554704, 18021224, 4553030, 793184, 8725559, 8781017, 12739169 Closed in the default model.
MAR06187 | glutathionyl-leukotriene C4 [cytosol] + HCO3- [cytosol] + prostaglandin D3 [extracellular] => glutathionyl-leukotriene C4 [extracellular] + HCO3- [extracellular] + prostaglandin D3 [cytosol] | several | - | SLCO1B1 | 14579113, 11076396 Closed in the default model.
MAR06188 | HCO3- [cytosol] + prostaglandin D3 [extracellular] + S-glutathionyl-2-4-dinitrobenzene [cytosol] => HCO3- [extracellular] + prostaglandin D3 [cytosol] + S-glutathionyl-2-4-dinitrobenzene [extracellular] | several | - | SLCO1B1 | 14579113, 11076396 Closed in the default model.
MAR06189 | HCO3- [cytosol] + prostaglandin D3 [extracellular] + S-glutathionyl-ethacrynic acid [cytosol] => HCO3- [extracellular] + prostaglandin D3 [cytosol] + S-glutathionyl-ethacrynic acid [extracellular] | several | - | SLCO1B1 | 14579113, 11076396 Closed in the default model.
MAR06233 | GSH [cytosol] + HCO3- [cytosol] + prostaglandin E1 [extracellular] => GSH [extracellular] + HCO3- [extracellular] + prostaglandin E1 [cytosol] | several | - | SLCO2A1 | 11076394, 11076396, 14579113 Closed in the default model.
MAR08934 | ATP [cytosol] + H2O [cytosol] + prostaglandin E1 [cytosol] => ADP [cytosol] + H+ [cytosol] + Pi [cytosol] + prostaglandin E1 [extracellular] | several | - | ABCC4 | -
MAR06190 | glutathionyl-leukotriene C4 [cytosol] + HCO3- [cytosol] + prostaglandin E1 [extracellular] => glutathionyl-leukotriene C4 [extracellular] + HCO3- [extracellular] + prostaglandin E1 [cytosol] | several | - | SLCO1B1 | 14579113, 11076396 Closed in the default model.
MAR06191 | HCO3- [cytosol] + prostaglandin E1 [extracellular] + S-glutathionyl-2-4-dinitrobenzene [cytosol] => HCO3- [extracellular] + prostaglandin E1 [cytosol] + S-glutathionyl-2-4-dinitrobenzene [extracellular] | several | - | SLCO1B1 | 14579113, 11076396 Closed in the default model.
MAR06192 | HCO3- [cytosol] + prostaglandin E1 [extracellular] + S-glutathionyl-ethacrynic acid [cytosol] => HCO3- [extracellular] + prostaglandin E1 [cytosol] + S-glutathionyl-ethacrynic acid [extracellular] | several | - | SLCO1B1 | 14579113, 11076396 Closed in the default model.
MAR06268 | prostaglandin E1 [extracellular] => prostaglandin E1 [cytosol] | several | - | SLCO2A1 or SLCO3A1 | 12883891, 12856180, 11023036, 1554704, 18021224, 4553030, 793184, 8725559, 8781017, 12739169
MAR08933 | HCO3- [cytosol] + prostaglandin E1 [extracellular] => HCO3- [extracellular] + prostaglandin E1 [cytosol] | several | - | SLCO2A1 | - Closed in the default model.
MAR06235 | GSH [cytosol] + HCO3- [cytosol] + prostaglandin F1alpha [extracellular] => GSH [extracellular] + HCO3- [extracellular] + prostaglandin F1alpha [cytosol] | several | - | SLCO2A1 | 11076394, 11076396, 14579113 Closed in the default model.
MAR06270 | prostaglandin F1alpha [cytosol] => prostaglandin F1alpha [extracellular] | several | - | SLC22A10 | 12883891, 12856180, 11023036, 1554704, 18021224, 4553030, 793184, 8725559, 8781017, 12739169 Closed in the default model.
MAR06197 | HCO3- [cytosol] + prostaglandin F1alpha [extracellular] + S-glutathionyl-2-4-dinitrobenzene [cytosol] => HCO3- [extracellular] + prostaglandin F1alpha [cytosol] + S-glutathionyl-2-4-dinitrobenzene [extracellular] | several | - | SLCO1B1 | 14579113, 11076396 Closed in the default model.
MAR06198 | HCO3- [cytosol] + prostaglandin F1alpha [extracellular] + S-glutathionyl-ethacrynic acid [cytosol] => HCO3- [extracellular] + prostaglandin F1alpha [cytosol] + S-glutathionyl-ethacrynic acid [extracellular] | several | - | SLCO1B1 | 14579113, 11076396 Closed in the default model.
MAR06236 | GSH [cytosol] + HCO3- [cytosol] + prostaglandin F2alpha [extracellular] => GSH [extracellular] + HCO3- [extracellular] + prostaglandin F2alpha [cytosol] | several | - | SLCO2A1 | 11076394, 11076396, 14579113 Closed in the default model.
MAR06237 | GSH [cytosol] + HCO3- [cytosol] + prostaglandin F2beta [extracellular] => GSH [extracellular] + HCO3- [extracellular] + prostaglandin F2beta [cytosol] | several | - | SLCO2A1 | 11076394, 11076396, 14579113 Closed in the default model.
MAR06271 | prostaglandin F2beta [cytosol] => prostaglandin F2beta [extracellular] | several | - | SLC22A10 | 12883891, 12856180, 11023036, 1554704, 18021224, 4553030, 793184, 8725559, 8781017, 12739169 Closed in the default model.
MAR06202 | glutathionyl-leukotriene C4 [cytosol] + HCO3- [cytosol] + prostaglandin F2beta [extracellular] => glutathionyl-leukotriene C4 [extracellular] + HCO3- [extracellular] + prostaglandin F2beta [cytosol] | several | - | SLCO1B1 | 14579113, 11076396 Closed in the default model.
MAR06203 | HCO3- [cytosol] + prostaglandin F2beta [extracellular] + S-glutathionyl-2-4-dinitrobenzene [cytosol] => HCO3- [extracellular] + prostaglandin F2beta [cytosol] + S-glutathionyl-2-4-dinitrobenzene [extracellular] | several | - | SLCO1B1 | 14579113, 11076396 Closed in the default model.
MAR06204 | HCO3- [cytosol] + prostaglandin F2beta [extracellular] + S-glutathionyl-ethacrynic acid [cytosol] => HCO3- [extracellular] + prostaglandin F2beta [cytosol] + S-glutathionyl-ethacrynic acid [extracellular] | several | - | SLCO1B1 | 14579113, 11076396 Closed in the default model.
MAR06238 | GSH [cytosol] + HCO3- [cytosol] + prostaglandin G2 [extracellular] => GSH [extracellular] + HCO3- [extracellular] + prostaglandin G2 [cytosol] | several | - | SLCO2A1 | 11076394, 11076396, 14579113 Closed in the default model.
MAR06272 | prostaglandin G2 [cytosol] => prostaglandin G2 [extracellular] | several | - | SLC22A10 | 12883891, 12856180, 11023036, 1554704, 18021224, 4553030, 793184, 8725559, 8781017, 12739169 Closed in the default model.
MAR06205 | glutathionyl-leukotriene C4 [cytosol] + HCO3- [cytosol] + prostaglandin G2 [extracellular] => glutathionyl-leukotriene C4 [extracellular] + HCO3- [extracellular] + prostaglandin G2 [cytosol] | several | - | SLCO1B1 | 14579113, 11076396 Closed in the default model.
MAR01306 | prostaglandin G2 [cytosol] => prostaglandin G2 [endoplasmic reticulum] | several | - | - | - Closed in the default model.
MAR06206 | HCO3- [cytosol] + prostaglandin G2 [extracellular] + S-glutathionyl-2-4-dinitrobenzene [cytosol] => HCO3- [extracellular] + prostaglandin G2 [cytosol] + S-glutathionyl-2-4-dinitrobenzene [extracellular] | several | - | SLCO1B1 | 14579113, 11076396 Closed in the default model.
MAR06207 | HCO3- [cytosol] + prostaglandin G2 [extracellular] + S-glutathionyl-ethacrynic acid [cytosol] => HCO3- [extracellular] + prostaglandin G2 [cytosol] + S-glutathionyl-ethacrynic acid [extracellular] | several | - | SLCO1B1 | 14579113, 11076396 Closed in the default model.
MAR06239 | GSH [cytosol] + HCO3- [cytosol] + prostaglandin H2 [extracellular] => GSH [extracellular] + HCO3- [extracellular] + prostaglandin H2 [cytosol] | several | - | SLCO2A1 | 11076394, 11076396, 14579113 Closed in the default model.
MAR06273 | prostaglandin H2 [cytosol] => prostaglandin H2 [extracellular] | several | - | SLC22A10 | 12883891, 12856180, 11023036, 1554704, 18021224, 4553030, 793184, 8725559, 8781017, 12739169 Closed in the default model.
MAR06208 | glutathionyl-leukotriene C4 [cytosol] + HCO3- [cytosol] + prostaglandin H2 [extracellular] => glutathionyl-leukotriene C4 [extracellular] + HCO3- [extracellular] + prostaglandin H2 [cytosol] | several | - | SLCO1B1 | 14579113, 11076396 Closed in the default model.
MAR01311 | prostaglandin H2 [cytosol] <=> prostaglandin H2 [endoplasmic reticulum] | several | - | - | -
MAR06209 | HCO3- [cytosol] + prostaglandin H2 [extracellular] + S-glutathionyl-2-4-dinitrobenzene [cytosol] => HCO3- [extracellular] + prostaglandin H2 [cytosol] + S-glutathionyl-2-4-dinitrobenzene [extracellular] | several | - | SLCO1B1 | 14579113, 11076396 Closed in the default model.
MAR06210 | HCO3- [cytosol] + prostaglandin H2 [extracellular] + S-glutathionyl-ethacrynic acid [cytosol] => HCO3- [extracellular] + prostaglandin H2 [cytosol] + S-glutathionyl-ethacrynic acid [extracellular] | several | - | SLCO1B1 | 14579113, 11076396 Closed in the default model.
MAR08936 | HCO3- [cytosol] + prostaglandin H2 [extracellular] => HCO3- [extracellular] + prostaglandin H2 [cytosol] | several | - | SLCO2A1 | - Closed in the default model.
MAR06240 | GSH [cytosol] + HCO3- [cytosol] + prostaglandin I2 [extracellular] => GSH [extracellular] + HCO3- [extracellular] + prostaglandin I2 [cytosol] | several | - | SLCO2A1 | 11076394, 11076396, 14579113 Closed in the default model.
MAR06274 | prostaglandin I2 [cytosol] => prostaglandin I2 [extracellular] | several | - | SLC22A10 | 12883891, 12856180, 11023036, 1554704, 18021224, 4553030, 793184, 8725559, 8781017, 12739169 Closed in the default model.
MAR06211 | glutathionyl-leukotriene C4 [cytosol] + HCO3- [cytosol] + prostaglandin I2 [extracellular] => glutathionyl-leukotriene C4 [extracellular] + HCO3- [extracellular] + prostaglandin I2 [cytosol] | several | - | SLCO1B1 | 14579113, 11076396 Closed in the default model.
MAR01309 | prostaglandin I2 [cytosol] => prostaglandin I2 [endoplasmic reticulum] | several | - | - | - Closed in the default model.
MAR10395: Formation of Prostaglandin I2 | prostaglandin I2 => 15-Keto-Prostaglandin F2A | cytosol | - | - | 21962087 Closed in the default model.
MAR06212 | HCO3- [cytosol] + prostaglandin I2 [extracellular] + S-glutathionyl-2-4-dinitrobenzene [cytosol] => HCO3- [extracellular] + prostaglandin I2 [cytosol] + S-glutathionyl-2-4-dinitrobenzene [extracellular] | several | - | SLCO1B1 | 14579113, 11076396 Closed in the default model.
MAR06213 | HCO3- [cytosol] + prostaglandin I2 [extracellular] + S-glutathionyl-ethacrynic acid [cytosol] => HCO3- [extracellular] + prostaglandin I2 [cytosol] + S-glutathionyl-ethacrynic acid [extracellular] | several | - | SLCO1B1 | 14579113, 11076396 Closed in the default model.
MAR08937 | HCO3- [cytosol] + prostaglandin I2 [extracellular] => HCO3- [extracellular] + prostaglandin I2 [cytosol] | several | - | - | - Closed in the default model.